EXC-STARCH-N27 in an organism or community that the file does not name
Subsystem of L_lactis_NZ9000 (DriesClose/Validation-PaRMMoSaHN), a genome-scale metabolic model of an organism or community that the file does not name. It holds 8 reactions and 23 genes.

1. ATP phosphohydrolase (protein-secreting) (rxn00062_c0), EC 7.1.2.2, 3.6.3.14
   H2O + ATP → Phosphate + H+ + ADP  (cytosol)
   Genes: (KDHFCO_10065 and KDHFCO_10075) or KDHFCO_01420 or KDHFCO_01425 or KDHFCO_01725 or KDHFCO_01730 or KDHFCO_06260 or KDHFCO_06265 or KDHFCO_06510 or KDHFCO_08035 or KDHFCO_08250 or KDHFCO_08415 or KDHFCO_09605 or KDHFCO_09810 or KDHFCO_09815 or KDHFCO_10050 or KDHFCO_10265

2. ATP phosphohydrolase (disaccharide-importing) (rxn05608_c0), EC 3.6.3.18, 7.5.2.2
   H2O [cytosol] + ATP [cytosol] + Amylotriose [extracellular space] → Phosphate [cytosol] + H+ [cytosol] + ADP [cytosol] + Amylotriose [cytosol]
   Genes: KDHFCO_02320

3. alpha-amylase (rxn09952_c0), EC 3.2.1.1
   Starch ⇌ Dextrin  (cytosol)
   Genes: KDHFCO_03915 or KDHFCO_03925 or KDHFCO_03930

4. alpha or beta glcosidase (acting on maltotridecaose) (rxn90034_c0), EC 3.2.1.1
   Maltotridecaose-e0 + 6 H2O → D-Glucose + 6 Maltose  (extracellular space)
   Genes: KDHFCO_03915 or KDHFCO_03925 or KDHFCO_03930

5. Maltose-ABC transport (rxn05170_c0), EC 3.6.3.18, 3.6.3.19, 3.A.1.1.-
   H2O [cytosol] + ATP [cytosol] + Maltose [extracellular space] → Phosphate [cytosol] + H+ [cytosol] + Maltose [cytosol] + ADP [cytosol]
   Genes: KDHFCO_02320 or KDHFCO_06960 or KDHFCO_07605

6. alpha or beta glcosidase (acting on maltooctaose) (rxn90035_c0), EC 3.2.1.1
   3 H2O + Maltooctaose-e0 → 4 Maltose  (extracellular space)
   Genes: KDHFCO_03915 or KDHFCO_03925 or KDHFCO_03930

7. alpha or beta glcosidase (acting on maltohexose) (rxn90036_c0), EC 3.2.1.1
   2 H2O + Maltohexaose-e0 → 3 Maltose  (extracellular space)
   Genes: KDHFCO_03915 or KDHFCO_03925 or KDHFCO_03930

8. alpha or beta glcosidase (acting on maltoundecaose) (rxn90037_c0), EC 3.2.1.1
   5 H2O + Maltoundecaose-e0 → D-Glucose + 5 Maltose  (extracellular space)
   Genes: KDHFCO_03915 or KDHFCO_03925 or KDHFCO_03930